UTI89 (PaulineGHG/aucomana): NAD/NADP-NADH/NADPH cytosolic interconversion (yeast)
Organism: an organism or community that the file does not name
4 reactions and 4 genes.

- D-glucopyranose 6-phosphate + NADP+ → 6-phospho D-glucono-1,5-lactone + NADPH + H+ in the cytosol. glucose-6-phosphate dehydrogenase, encoded by UTI89_C2055.
- D-threo-isocitrate + NADP+ ⇌ 2-oxoglutarate + CO2 + NADPH in the cytosol. NADP Isocitrate dehydrogenase, encoded by UTI89_C1266.
- NAD+ + ATP → H+ + NADP+ + ADP in the cytosol. probable inorganic polyphosphate/ATP-NAD kinase, encoded by UTI89_C2949.
- H2O + acetaldehyde + NADP+ → 2 H+ + acetate + NADPH in the cytosol. Acetaldehyde:NADP+ oxidoreductase, encoded by UTI89_C4129.